Oscillatoria-nigro-viridis (paromita98/RECONSTRUCTION-OF-GENOME-SCALE-METABOLIC-MODEL): UDP-alpha-D-galactose biosynthesis
Organism: an organism or community that the file does not name
3 reactions and 1 gene.

- UDP-glucose <-> UDP-galactose in the cytosol. UDPglucose 4-epimerase (EC 5.1.3.2), encoded by NC_019729_1_4256168_4257133.
- UDP-N-acetylglucosamine <-> UDP-N-acetyl-D-galactosamine in the cytosol. UDP-N-acetyl-D-glucosamine 4-epimerase (EC 5.1.3.2), encoded by NC_019729_1_4256168_4257133.
- dTDPglucose <-> dTDP-galactose in the cytosol. dTDPglucose 4-epimerase (EC 5.1.3.2), encoded by NC_019729_1_4256168_4257133.